Core_model_1_0_0_alpha (Subasree514/Flux_Simulations): Rubiscoshunt, glycolysisI, gluconeogenesis, glycolysisIV(plantcytosol)
Organism: an organism or community that the file does not name
4 reactions.

- 3-Phosphoglycerate <-> 2-PG in the cytoplasm. 3PGAREARR-RXN:Phosphoglycerate mutase (EC 5.4.2.1), no gene assigned.
- 2-PG <-> H2O + PHOSPHO-ENOL-PYRUVATE in the cytoplasm. 2PGADEHYDRAT-RXN:Phosphopyruvate hydratase (EC 4.2.1.11), no gene assigned.
- 3-Phosphoglycerate <-> 2-PG in the plastid. 3PGAREARR-RXN:Phosphoglycerate mutase (EC 5.4.2.1), no gene assigned.
- 2-PG <-> H2O + PHOSPHO-ENOL-PYRUVATE in the plastid. 2PGADEHYDRAT-RXN:Phosphopyruvate hydratase (EC 4.2.1.11), no gene assigned.